Lactobacillus amylolyticus DSM 11664 (Tjmoutinho/Lactobacillus): Glycolysis / Gluconeogenesis
Organism: Lactobacillus amylolyticus DSM 11664
17 reactions and 19 genes.
The model file names no subsystems; reactions are grouped by the subsystem or pathway that their identifiers have in BiGG, VMH, KEGG or MetaCyc, so a group may be only a fragment of its pathway.

1. ATP:oxaloacetate carboxy-lyase (transphosphorylating;phosphoenolpyruvate-forming), EC 4.1.1.49
   ATP + Oxaloacetate → ADP + CO2 + Phosphoenolpyruvate  (cytosol)
   Genes: 585524_._3_._peg_._573 or 585524_._3_._peg_._574

2. ITP:oxaloacetate carboxy-lyase (adding ITP; phosphoenolpyruvate-forming), EC 4.1.1.32
   Oxaloacetate + ITP ⇌ CO2 + Phosphoenolpyruvate + IDP  (cytosol)
   Genes: 585524_._3_._peg_._117

3. ATP:pyruvate 2-O-phosphotransferase, EC 2.7.1.40
   ATP + Pyruvate ⇌ ADP + Phosphoenolpyruvate + H+  (cytosol)
   Genes: 585524_._3_._peg_._1381

4. 2-phospho-D-glycerate hydro-lyase (phosphoenolpyruvate-forming), EC 4.2.1.11
   2-Phospho-D-glycerate ⇌ H2O + Phosphoenolpyruvate  (cytosol)
   Genes: 585524_._3_._peg_._1249

5. Salicin 6-phosphate glucohydrolase, EC 3.2.1.86
   H2O + Salicin-6P → beta-D-Glucose 6-phosphate + Saligenin  (cytosol)
   Genes: 585524_._3_._peg_._121 or 585524_._3_._peg_._121

6. beta-D-Glucose 6-phosphate ketol-isomerase, EC 5.3.1.9
   beta-D-Glucose 6-phosphate ⇌ D-fructose-6-phosphate  (cytosol)
   Genes: 585524_._3_._peg_._611

7. alpha-D-Glucose 6-phosphate ketol-isomerase, EC 5.1.3.15, 5.3.1.9
   D-glucose-6-phosphate ⇌ beta-D-Glucose 6-phosphate  (cytosol)
   Genes: 585524_._3_._peg_._611

8. D-Glyceraldehyde-3-phosphate:NAD+ oxidoreductase(phosphorylating), EC 1.2.1.12, 1.2.1.59
   NAD + Phosphate + Glyceraldehyde3-phosphate ⇌ NADH + H+ + 1,3-Bisphospho-D-glycerate  (cytosol)
   Genes: 585524_._3_._peg_._1022

9. ATP:3-phospho-D-glycerate 1-phosphotransferase, EC 2.7.2.3
   ATP + 3-Phosphoglycerate ⇌ ADP + 1,3-Bisphospho-D-glycerate  (cytosol)
   Genes: 585524_._3_._peg_._1021

10. GTP:oxaloacetate carboxy-lyase (adding GTP;phosphoenolpyruvate-forming), EC 4.1.1.32
   Oxaloacetate + GTP → CO2 + GDP + Phosphoenolpyruvate  (cytosol)
   Genes: 585524_._3_._peg_._117

11. (S)-Lactate:NAD+ oxidoreductase, EC 1.1.1.27
   NAD + L-Lactate ⇌ NADH + Pyruvate + H+  (cytosol)
   Genes: (585524_._3_._peg_._1164 or 585524_._3_._peg_._418 or 585524_._3_._peg_._790) or (585524_._3_._peg_._1164 or 585524_._3_._peg_._418 or 585524_._3_._peg_._790)

12. D-glyceraldehyde-3-phosphate aldose-ketose-isomerase, EC 5.3.1.1
   Glyceraldehyde3-phosphate ⇌ Glycerone-phosphate  (cytosol)
   Genes: 585524_._3_._peg_._1020

13. Arbutin 6-phosphate glucohydrolase, EC 3.2.1.86
   H2O + Arbutin-6P → Quinol + beta-D-Glucose 6-phosphate  (cytosol)
   Genes: 585524_._3_._peg_._121 or 585524_._3_._peg_._121

14. 2-Phospho-D-glycerate 2,3-phosphomutase, EC 5.4.2.1, 5.4.2.11, 5.4.2.12
   2-Phospho-D-glycerate ⇌ 3-Phosphoglycerate  (cytosol)
   Genes: 585524_._3_._peg_._728 or 585524_._3_._peg_._839

15. Ethanol:NAD+ oxidoreductase, EC 1.1.1.1, 1.1.1.71
   NAD + Ethanol ⇌ NADH + H+ + Acetaldehyde  (cytosol)
   Genes: (585524_._3_._peg_._1108 or 585524_._3_._peg_._570) or (585524_._3_._peg_._1108 or 585524_._3_._peg_._570)

16. alpha-D-Glucose 1-phosphate 1,6-phosphomutase, EC 5.4.2.2, 5.4.2.5
   Glucose-1-phosphate ⇌ D-glucose-6-phosphate  (cytosol)
   Genes: 585524_._3_._peg_._1061

17. D-glucose 1-epimerase, EC 5.1.3.3
   D-Glucose ⇌ beta-D-Glucose  (cytosol)
   Genes: 585524_._3_._peg_._394

Genes: 585524_._3_._peg_._573, 585524_._3_._peg_._574, 585524_._3_._peg_._117, 585524_._3_._peg_._1381, 585524_._3_._peg_._121, 585524_._3_._peg_._1022, 585524_._3_._peg_._611, 585524_._3_._peg_._1164, 585524_._3_._peg_._418, 585524_._3_._peg_._790, 585524_._3_._peg_._1020, 585524_._3_._peg_._1021, 585524_._3_._peg_._728, 585524_._3_._peg_._839, 585524_._3_._peg_._1108, 585524_._3_._peg_._570, 585524_._3_._peg_._1249, 585524_._3_._peg_._1061, 585524_._3_._peg_._394